Cofactor and Prosthetic Group Biosynthesis in Mycoplasma parvum str. Indiana
Subsystem of KBase model GCF_000477415.1, a genome-scale metabolic model of Mycoplasma parvum str. Indiana. It holds 4 reactions.
The model file names no subsystems; reactions are grouped by the subsystem or pathway that their identifiers have in BiGG, VMH, KEGG or MetaCyc, so a group may be only a fragment of its pathway.

1. 2C-methyl-D-erythritol 2,4 cyclodiphosphate dehydratase (rxn05293_c0)
   NADH + H+ + 2-C-methyl-D-erythritol2-4-cyclodiphosphate → H2O + NAD + 1-Hydroxy-2-methyl-2-butenyl 4-diphosphate  (cytosol)

2. S-adenosylmethione:2-demethylmenaquinone methyltransferase (rxn10094_c0)
   S-Adenosyl-L-methionine + 2-Demethylmenaquinone 8 → S-Adenosyl-homocysteine + H+ + Menaquinone 8  (cytosol)

3. protoporphyrinogen oxidase (anaerobic) (rxn09180_c0), EC 1.3.3.4
   3 Fumarate + ProtoporphyrinogenIX → 3 Succinate + Protoporphyrin  (cytosol)

4. thiazole phosphate synthesis (rxn09310_c0)
   ATP + L-Tyrosine + L-Cysteine + 1-deoxy-D-xylulose5-phosphate → H2O + CO2 + PPi + AMP + L-Alanine + 2 H+ + 4-Methyl-5--2-phosphoethyl-thiazole + 4-Hydroxy-benzylalcohol  (cytosol)